Pseudomonas_aeruginosa_BLD16_1_SEED_model (liaochen1988/Source_code_for_Pseudomonas_Metabolomics_Paper): Geraniol degradation
Organism: Pseudomonas aeruginosa
4 reactions and 6 genes.
The model file names no subsystems; reactions are grouped by the subsystem or pathway that their identifiers have in BiGG, VMH, KEGG or MetaCyc, so a group may be only a fragment of its pathway.

1. rxn07875 (rxn07875_c0), EC 1.2.1.-, 1.2.1.86
   H2O + NAD + Geranial <-> NADH + 2 H+ + Geranic acid  (cytosol_0)
   Genes: fig|287.6642.peg.1980

2. rxn07876 (rxn07876_c0), EC 1.2.1.-
   H2O + NAD + (R)-(+)-Citronellal <-> NADH + 2 H+ + Citronellate  (cytosol_0)
   Genes: fig|287.6642.peg.1980

3. rxn07885 (rxn07885_c0), EC 1.2.1.-
   H2O + NAD + (S)-(-)-Citronellal <-> NADH + 2 H+ + Citronellate  (cytosol_0)
   Genes: fig|287.6642.peg.1980

4. 3-hydroxy-5-methylhex-4-enoyl-CoA:NAD+ oxidoreductase (rxn07883_c0), EC 1.1.1.35
   NAD + 3-Hydroxy-5-methylhex-4-enoyl-CoA <-> NADH + H+ + 5-Methyl-3-oxo-4-hexenoyl-CoA  (cytosol_0)
   Genes: fig|287.6642.peg.2133 or fig|287.6642.peg.4106 or fig|287.6642.peg.2975 or fig|287.6642.peg.3993 or fig|287.6642.peg.6186